lane121s003964_megahit (franciscozorrilla/soil_auxo): Cofactor and Prosthetic Group Biosynthesis
Organism: an organism or community that the file does not name
92 reactions and 82 genes.
The model file names no subsystems; reactions are grouped by the subsystem or pathway that their identifiers have in BiGG, VMH, KEGG or MetaCyc, so a group may be only a fragment of its pathway.

1. 4-amino-4-deoxychorismate synthase (ADCS), EC 2.6.1.85
   Chorismate + L-Glutamine => 4-amino-4-deoxychorismate + L-Glutamate  (cytosol)
   Genes: k141_37_flag_0_multi_311_3333_len_968611_539 or k141_73_flag_0_multi_308_3876_len_1381611_1220

2. 4-aminobenzoate synthase (ADCL), EC 4.1.3.38
   4-amino-4-deoxychorismate => 4-Aminobenzoate + H+ + Pyruvate  (cytosol)
   Genes: k141_73_flag_0_multi_308_3876_len_1381611_1220 or k141_73_flag_0_multi_308_3876_len_1381611_549

3. Dihydropteroate synthase (DHPS2), EC 2.5.1.15
   4-Aminobenzoate + 6-hydroxymethyl-dihydropterin pyrophosphate => Dihydropteroate + Diphosphate  (cytosol)
   Genes: k141_52_flag_0_multi_355_8391_len_53096_6

4. Dihydrofolate synthase (DHFS), EC 6.3.2.12, 6.3.2.17
   ATP + Dihydropteroate + L-Glutamate => ADP + 7,8-Dihydrofolate + H+ + Phosphate  (cytosol)
   Genes: k141_73_flag_0_multi_308_3876_len_1381611_429

5. Dihydrofolate reductase (DHFR), EC 1.5.1.3
   7,8-Dihydrofolate + H+ + NADPH <=> NADP+ + 5,6,7,8-Tetrahydrofolate  (cytosol)
   Genes: k141_73_flag_0_multi_308_3876_len_1381611_963

6. 1-deoxy-D-xylulose 5-phosphate synthase (DXPS), EC 2.2.1.7
   Glyceraldehyde 3-phosphate + H+ + Pyruvate => CO2 + 1-deoxy-D-xylulose 5-phosphate  (cytosol)
   Genes: k141_73_flag_0_multi_308_3876_len_1381611_719

7. 1-deoxy-D-xylulose reductoisomerase (DXPRIi), EC 1.1.1.267
   1-deoxy-D-xylulose 5-phosphate + H+ + NADPH => 2-C-methyl-D-erythritol 4-phosphate + NADP+  (cytosol)
   Genes: k141_37_flag_0_multi_311_3333_len_968611_733

8. 2-C-methyl-D-erythritol 4-phosphate cytidylyltransferase (MEPCT), EC 2.7.7.60
   2-C-methyl-D-erythritol 4-phosphate + CTP + H+ => 4-(cytidine 5'-diphospho)-2-C-methyl-D-erythritol + Diphosphate  (cytosol)
   Genes: k141_36_flag_0_multi_354_8555_len_58946_64

9. 4-(cytidine 5'-diphospho)-2-C-methyl-D-erythritol kinase (CDPMEK), EC 2.7.1.148
   4-(cytidine 5'-diphospho)-2-C-methyl-D-erythritol + ATP => 2-phospho-4-(cytidine 5'-diphospho)-2-C-methyl-D-erythritol + ADP + H+  (cytosol)
   Genes: k141_52_flag_0_multi_355_8391_len_53096_34

10. 2-C-methyl-D-erythritol 2,4-cyclodiphosphate synthase (MECDPS), EC 4.6.1.12
   2-phospho-4-(cytidine 5'-diphospho)-2-C-methyl-D-erythritol => 2-C-methyl-D-erythritol 2,4-cyclodiphosphate + CMP  (cytosol)
   Genes: k141_36_flag_0_multi_354_8555_len_58946_63

11. 2C-methyl-D-erythritol 2,4 cyclodiphosphate dehydratase (MECDPDH2)
   2-C-methyl-D-erythritol 2,4-cyclodiphosphate + NADH => 1-hydroxy-2-methyl-2-(E)-butenyl 4-diphosphate + H2O + NAD+  (cytosol)
   Genes: k141_73_flag_0_multi_308_3876_len_1381611_637

12. 1-hydroxy-2-methyl-2-(E)-butenyl 4-diphosphate reductase (dmpp) (DMPPS), EC 1.17.1.2
   1-hydroxy-2-methyl-2-(E)-butenyl 4-diphosphate + H+ + NADH => Dimethylallyl diphosphate + H2O + NAD+  (cytosol)
   Genes: k141_73_flag_0_multi_308_3876_len_1381611_627 or k141_73_flag_0_multi_308_3876_len_1381611_836

13. Dimethylallyltranstransferase (DMATT), EC 2.5.1.1
   Dimethylallyl diphosphate + Isopentenyl diphosphate => Geranyl diphosphate + Diphosphate  (cytosol)
   Genes: k141_73_flag_0_multi_308_3876_len_1381611_718

14. Geranyltranstransferase (GRTT), EC 2.5.1.10
   Geranyl diphosphate + Isopentenyl diphosphate => Farnesyl diphosphate + Diphosphate  (cytosol)
   Genes: k141_73_flag_0_multi_308_3876_len_1381611_718

15. Octaprenyl pyrophosphate synthase (OCTDPS), EC 2.5.1.90
   Farnesyl diphosphate + 5 Isopentenyl diphosphate => All-trans-Octaprenyl diphosphate + 5 Diphosphate  (cytosol)

16. Hydroxybenzoate octaprenyltransferase (HBZOPT), EC 2.5.1.39
   4-Hydroxybenzoate + All-trans-Octaprenyl diphosphate => 3-Octaprenyl-4-hydroxybenzoate + Diphosphate  (cytosol)

17. Octaprenyl-hydroxybenzoate decarboxylase (OPHBDC), EC 4.1.1.98
   3-Octaprenyl-4-hydroxybenzoate + H+ => 2-Octaprenylphenol + CO2  (cytosol)

18. 2-Octaprenylphenol hydroxylase (OPHHX)
   2-Octaprenylphenol + 0.5 O2 => 2-Octaprenyl-6-hydroxyphenol  (cytosol)
   Genes: k141_37_flag_0_multi_311_3333_len_968611_172

19. Isopentenyl-diphosphate D-isomerase (IPDDI), EC 5.3.3.2
   Isopentenyl diphosphate <=> Dimethylallyl diphosphate  (cytosol)
   Genes: k141_73_flag_0_multi_308_3876_len_1381611_837

20. 1-hydroxy-2-methyl-2-(E)-butenyl 4-diphosphate reductase (ipdp) (IPDPS), EC 1.17.1.2
   1-hydroxy-2-methyl-2-(E)-butenyl 4-diphosphate + H+ + NADH => H2O + Isopentenyl diphosphate + NAD+  (cytosol)
   Genes: k141_73_flag_0_multi_308_3876_len_1381611_627 or k141_73_flag_0_multi_308_3876_len_1381611_836

21. Thiazole phosphate synthesis (THZPSN)
   ATP + L-Cysteine + 1-deoxy-D-xylulose 5-phosphate + L-Tyrosine => 4-Hydroxy-benzyl alcohol + 4-Methyl-5-(2-phosphoethyl)-thiazole + L-Alanine + AMP + CO2 + H2O + H+ + Diphosphate  (cytosol)
   Genes: k141_73_flag_0_multi_308_3876_len_1381611_495 or (k141_73_flag_0_multi_308_3876_len_1381611_286 and k141_77_flag_1_multi_352_9859_len_598219_131) or (k141_73_flag_0_multi_308_3876_len_1381611_495 and k141_73_flag_0_multi_308_3876_len_1381611_535) or (k141_73_flag_0_multi_308_3876_len_1381611_535 and k141_77_flag_1_multi_352_9859_len_598219_131)

22. Thiamine-phosphate diphosphorylase (TMPPP), EC 2.5.1.3
   2-Methyl-4-amino-5-hydroxymethylpyrimidine diphosphate + 4-Methyl-5-(2-phosphoethyl)-thiazole + H+ => Diphosphate + Thiamin monophosphate  (cytosol)
   Genes: k141_37_flag_0_multi_311_3333_len_968611_424

23. Thiamine-phosphate kinase (TMPK), EC 2.7.4.16
   ATP + Thiamin monophosphate => ADP + Thiamine diphosphate  (cytosol)

24. Thiamin pyrophosphatase (TDP), EC 3.6.1.-, 3.6.1.15
   H2O + Thiamine diphosphate => H+ + Phosphate + Thiamin monophosphate  (cytosol)
   Genes: k141_77_flag_1_multi_352_9859_len_598219_473

25. Glutamyl-tRNA synthetase (GLUTRS), EC 6.1.1.17, 6.1.1.24
   ATP + L-Glutamate + TRNA (Glu) => AMP + L-Glutamyl-tRNA(Glu) + Diphosphate  (cytosol)
   Genes: k141_36_flag_0_multi_354_8555_len_58946_62

26. Glutamyl-tRNA reductase (GLUTRR), EC 1.2.1.70
   L-Glutamyl-tRNA(Glu) + H+ + NADPH => L-Glutamate 1-semialdehyde + NADP+ + TRNA (Glu)  (cytosol)
   Genes: k141_73_flag_0_multi_308_3876_len_1381611_418

27. Glutamate-1-semialdehyde aminotransferase (G1SAT), EC 5.4.3.8
   L-Glutamate 1-semialdehyde <=> 5-Amino-4-oxopentanoate  (cytosol)
   Genes: k141_59_flag_0_multi_321_9768_len_331806_314 or k141_73_flag_0_multi_308_3876_len_1381611_423

28. Porphobilinogen synthase (PPBNGS), EC 4.2.1.24
   2 5-Amino-4-oxopentanoate => 2 H2O + H+ + Porphobilinogen  (cytosol)
   Genes: k141_73_flag_0_multi_308_3876_len_1381611_422

29. Hydroxymethylbilane synthase (HMBS), EC 2.5.1.61, 4.3.1.8
   H2O + 4 Porphobilinogen => Hydroxymethylbilane + 4 Ammonium  (cytosol)
   Genes: k141_73_flag_0_multi_308_3876_len_1381611_420

30. Uroporphyrinogen-III synthase (UPP3S), EC 4.2.1.75
   Hydroxymethylbilane => H2O + Uroporphyrinogen III  (cytosol)
   Genes: k141_73_flag_0_multi_308_3876_len_1381611_421

31. Uroporphyrinogen methyltransferase (UPP3MT), EC 2.1.1.107
   2 S-Adenosyl-L-methionine + Uroporphyrinogen III => 2 S-Adenosyl-L-homocysteine + Dihydrosirohydrochlorin + H+  (cytosol)
   Genes: k141_73_flag_0_multi_308_3876_len_1381611_421

32. Sirohydrochlorin dehydrogenase (NAD) (SHCHD2), EC 1.3.1.76
   Dihydrosirohydrochlorin + NAD+ => H+ + NADH + Sirohydrochlorin  (cytosol)

33. Sirohydrochlorin ferrochelatase (SHCHF), EC 4.99.1.4
   Fe2+ + Sirohydrochlorin => 3 H+ + Siroheme  (cytosol)

34. Uroporphyrinogen decarboxylase (uroporphyrinogen III) (UPPDC1), EC 4.1.1.37
   4 H+ + Uroporphyrinogen III => 4 CO2 + Coproporphyrinogen III  (cytosol)
   Genes: k141_37_flag_0_multi_311_3333_len_968611_251

35. Coproporphyrinogen oxidase (O2 required) (CPPPGO), EC 1.3.3.3
   Coproporphyrinogen III + 2 H+ + O2 => 2 CO2 + 2 H2O + Protoporphyrinogen IX  (cytosol)
   Genes: k141_73_flag_0_multi_308_3876_len_1381611_591

36. Protoporphyrinogen oxidase (aerobic) (PPPGO), EC 1.3.3.4
   1.5 O2 + Protoporphyrinogen IX => 3 H2O + Protoporphyrin  (cytosol)
   Genes: k141_72_flag_0_multi_331_1835_len_89518_33 or k141_77_flag_1_multi_352_9859_len_598219_175

37. GSEALD
   L-Glutamate 1-semialdehyde + H2O + NADP+ => L-Glutamate + 2 H+ + NADPH  (cytosol)

38. Pyridoxal 5-phosphate synthase (PYDXS), EC 4.3.3.6
   Glyceraldehyde 3-phosphate + L-Glutamine + D-Ribulose 5-phosphate <=> L-Glutamate + 3 H2O + H+ + Phosphate + Pyridoxal 5'-phosphate  (cytosol)

39. Pyridoxal 5-phosphate phosphatase (PYDXPP), EC 3.1.3.74
   H2O + Pyridoxal 5'-phosphate => Phosphate + Pyridoxal  (cytosol)
   Genes: k141_37_flag_0_multi_311_3333_len_968611_296 or k141_73_flag_0_multi_308_3876_len_1381611_1265 or k141_77_flag_1_multi_352_9859_len_598219_121

40. Adenosyl cobinamide kinase (ADOCBIK), EC 2.7.1.156
   Adenosyl cobinamide + ATP => Adenosyl cobinamide phosphate + ADP + H+  (cytosol)
   Genes: k141_77_flag_1_multi_352_9859_len_598219_113

41. Aspartate 1-decarboxylase (ASP1DC), EC 4.1.1.11, 4.1.1.15
   L-Aspartate + H+ => Beta-Alanine + CO2  (cytosol)
   Genes: k141_73_flag_0_multi_308_3876_len_1381611_1112 or k141_73_flag_0_multi_308_3876_len_1381611_878

42. Pantothenate synthase (PANTS), EC 6.3.2.1
   Beta-Alanine + ATP + (R)-Pantoate => AMP + H+ + (R)-Pantothenate + Diphosphate  (cytosol)
   Genes: k141_73_flag_0_multi_308_3876_len_1381611_877

43. Pantothenate kinase (PNTK), EC 2.7.1.33
   ATP + (R)-Pantothenate => D-4'-Phosphopantothenate + ADP + H+  (cytosol)
   Genes: k141_52_flag_0_multi_355_8391_len_53096_10

44. L-aspartate oxidase (ASPO3)
   L-Aspartate + Ubiquinone-8 => H+ + Iminoaspartate + Ubiquinol-8  (cytosol)

45. Quinolinate synthase (QULNS), EC 2.5.1.72
   Dihydroxyacetone phosphate + Iminoaspartate => 2 H2O + Phosphate + Quinolinate  (cytosol)

46. Nicotinate-nucleotide diphosphorylase (carboxylating) (NNDPR), EC 2.4.2.19
   2 H+ + 5-Phospho-alpha-D-ribose 1-diphosphate + Quinolinate => CO2 + Nicotinate D-ribonucleotide + Diphosphate  (cytosol)

47. 3,4-Dihydroxy-2-butanone-4-phosphate synthase (DB4PS), EC 4.1.99.12
   D-Ribulose 5-phosphate => 3,4-dihydroxy-2-butanone 4-phosphate + Formate  (cytosol)
   Genes: k141_59_flag_0_multi_321_9768_len_331806_86 or k141_77_flag_1_multi_352_9859_len_598219_481

48. Riboflavin synthase (RBFSa), EC 2.5.1.78, 2.5.1.9
   4-(1-D-Ribitylamino)-5-aminouracil + 3,4-dihydroxy-2-butanone 4-phosphate => 6,7-Dimethyl-8-(1-D-ribityl)lumazine + 2 H2O + Phosphate  (cytosol)
   Genes: k141_59_flag_0_multi_321_9768_len_331806_85 and k141_59_flag_0_multi_321_9768_len_331806_87

49. Riboflavin synthase (RBFSb), EC 2.5.1.9
   2 6,7-Dimethyl-8-(1-D-ribityl)lumazine => 4-(1-D-Ribitylamino)-5-aminouracil + Riboflavin C17H20N4O6  (cytosol)
   Genes: k141_59_flag_0_multi_321_9768_len_331806_85 and k141_59_flag_0_multi_321_9768_len_331806_87

50. Riboflavin kinase (RBFK), EC 2.7.1.26
   ATP + Riboflavin C17H20N4O6 => ADP + FMN C17H19N4O9P + H+  (cytosol)
   Genes: k141_37_flag_0_multi_311_3333_len_968611_745

51. FMN adenylyltransferase (FMNAT), EC 2.7.7.2
   ATP + FMN C17H19N4O9P + H+ => FAD + Diphosphate  (cytosol)
   Genes: k141_37_flag_0_multi_311_3333_len_968611_745

52. FMN reductase (FMNRx), EC 1.5.1.-, 1.5.1.36, 1.5.1.39, 1.5.1.41, 1.5.1.42
   FMN C17H19N4O9P + H+ + NADH => Reduced FMN + NAD+  (cytosol)
   Genes: k141_37_flag_0_multi_311_3333_len_968611_55 or k141_73_flag_0_multi_308_3876_len_1381611_1215

53. FMN reductase (FMNRx2), EC 1.5.1.-, 1.5.1.38, 1.5.1.39
   FMN C17H19N4O9P + H+ + NADPH => Reduced FMN + NADP+  (cytosol)
   Genes: k141_37_flag_0_multi_311_3333_len_968611_55 or k141_73_flag_0_multi_308_3876_len_1381611_1215

54. Dihydroneopterin aldolase reversible (DHNPA2r), EC 4.1.2.25
   Dihydroneopterin <=> 6-hydroxymethyl dihydropterin + Glycolaldehyde  (cytosol)

55. 6-hydroxymethyl-dihydropterin pyrophosphokinase (HPPK2), EC 2.7.6.3
   6-hydroxymethyl dihydropterin + ATP => 6-hydroxymethyl-dihydropterin pyrophosphate + AMP + H+  (cytosol)

56. Glutathione hydralase (periplasmic) (GTHRDHpp), EC 3.4.19.13
   Reduced glutathione + H2O => Cys Gly + L-Glutamate  (periplasm)
   Genes: k141_73_flag_0_multi_308_3876_len_1381611_165

57. GTP cyclohydrolase I (GTPCI), EC 3.5.4.16
   GTP + H2O => 2-Amino-4-hydroxy-6-(erythro-1,2,3-trihydroxypropyl)dihydropteridine triphosphate + Formate + H+  (cytosol)
   Genes: k141_73_flag_0_multi_308_3876_len_1381611_846

58. GTP cyclohydrolase II (25drapp) (GTPCII2), EC 3.5.4.25
   GTP + 3 H2O => 2,5-Diamino-6-(ribosylamino)-4-(3H)-pyrimidinone 5'-phosphate + Formate + 2 H+ + Diphosphate  (cytosol)
   Genes: k141_77_flag_1_multi_352_9859_len_598219_481

59. Diaminohydroxyphosphoribosylaminopryrimidine deaminase (25drapp) (DHPPDA2), EC 3.5.4.26
   2,5-Diamino-6-(ribosylamino)-4-(3H)-pyrimidinone 5'-phosphate + H2O + H+ => 5-Amino-6-(5'-phosphoribosylamino)uracil + Ammonium  (cytosol)
   Genes: k141_77_flag_1_multi_352_9859_len_598219_482

60. 5-amino-6-(5-phosphoribosylamino)uracil reductase (APRAUR), EC 1.1.1.193
   5-Amino-6-(5'-phosphoribosylamino)uracil + H+ + NADPH => 5-Amino-6-(5'-phosphoribitylamino)uracil + NADP+  (cytosol)
   Genes: k141_77_flag_1_multi_352_9859_len_598219_482

61. Pyrimidine phosphatase (PMDPHT), EC 3.1.3.-, 3.1.3.104
   5-Amino-6-(5'-phosphoribitylamino)uracil + H2O => 4-(1-D-Ribitylamino)-5-aminouracil + Phosphate  (cytosol)

62. GTP diphosphokinase (GTPDPK), EC 2.7.6.5
   ATP + GTP => AMP + Guanosine 3'-diphosphate 5'-triphosphate + H+  (cytosol)
   Genes: k141_73_flag_0_multi_308_3876_len_1381611_488

63. Guanosine 3'-diphosphate 5'-triphosphate 3'-diphosphatase (GDPTPDP), EC 3.1.7.2
   Guanosine 3'-diphosphate 5'-triphosphate + H2O => GTP + Diphosphate  (cytosol)

64. Hydroxyethylthiazole kinase (HETZK), EC 2.7.1.50
   4-Methyl-5-(2-hydroxyethyl)-thiazole + ATP => 4-Methyl-5-(2-phosphoethyl)-thiazole + ADP + H+  (cytosol)
   Genes: k141_37_flag_0_multi_311_3333_len_968611_425

65. Hydroxymethylpyrimidine kinase (ATP) (HMPK1), EC 2.7.1.49
   4-Amino-5-hydroxymethyl-2-methylpyrimidine + ATP => 4-Amino-2-methyl-5-phosphomethylpyrimidine + ADP + H+  (cytosol)
   Genes: k141_37_flag_0_multi_311_3333_len_968611_426 or k141_77_flag_1_multi_352_9859_len_598219_127

66. Phosphomethylpyrimidine kinase (PMPK), EC 2.7.4.7
   4-Amino-2-methyl-5-phosphomethylpyrimidine + ATP => 2-Methyl-4-amino-5-hydroxymethylpyrimidine diphosphate + ADP  (cytosol)
   Genes: k141_37_flag_0_multi_311_3333_len_968611_426 or k141_77_flag_1_multi_352_9859_len_598219_127

67. 2-Methyl-4-amino-5-hydroxymethylpyrimidine diphosphatase (2MAHMP)
   2-Methyl-4-amino-5-hydroxymethylpyrimidine diphosphate + H2O => 4-Amino-2-methyl-5-phosphomethylpyrimidine + H+ + Phosphate  (cytosol)
   Genes: k141_37_flag_0_multi_311_3333_len_968611_519 or k141_77_flag_1_multi_352_9859_len_598219_473

68. Isochorismate synthase (ICHORS), EC 5.4.4.2
   Chorismate <=> Isochorismate  (cytosol)
   Genes: k141_69_flag_0_multi_326_6397_len_235644_248 or k141_72_flag_0_multi_331_1835_len_89518_51

69. Isochorismatase (ICHORT), EC 3.3.2.1
   H2O + Isochorismate => 2,3-Dihydro-2,3-dihydroxybenzoate + Pyruvate  (cytosol)
   Genes: k141_72_flag_0_multi_331_1835_len_89518_53 or k141_76_flag_1_multi_337_3775_len_13133_8

70. 2,3-dihydro-2,3-dihydroxybenzoate dehydrogenase (DHBD), EC 1.3.1.28
   2,3-Dihydro-2,3-dihydroxybenzoate + NAD+ <=> 2,3-Dihydroxybenzoate + H+ + NADH  (cytosol)
   Genes: k141_72_flag_0_multi_331_1835_len_89518_50

71. 2,3-dihydroxybenzoate adenylate synthase (DHBS), EC 2.7.7.58
   2,3-Dihydroxybenzoate + ATP + H+ => (2,3-Dihydroxybenzoyl)adenylate + Diphosphate  (cytosol)
   Genes: k141_72_flag_0_multi_331_1835_len_89518_52

72. Enterochelin synthase (ENTCS)
   3 (2,3-Dihydroxybenzoyl)adenylate + 3 L-seryl-AMP => 6 AMP + Enterochelin + 10 H+  (cytosol)

73. Lipoate-ATP adenylate transferase (LIPATPT), EC 2.7.7.63, 6.3.1.20
   ATP + Lipoate + H+ => Lipoyl-AMP + Diphosphate  (cytosol)
   Genes: k141_37_flag_0_multi_311_3333_len_968611_256

74. Lipoyl-adenylate protein ligase (LIPAMPL)
   Lipoyl-AMP => AMP + Lipoate (protein bound)  (cytosol)
   Genes: k141_37_flag_0_multi_311_3333_len_968611_256

75. 3-methyl-2-oxobutanoate hydroxymethyltransferase (MOHMT), EC 2.1.2.11
   3-Methyl-2-oxobutanoate + H2O + 5,10-Methylenetetrahydrofolate => 2-Dehydropantoate + 5,6,7,8-Tetrahydrofolate  (cytosol)
   Genes: k141_73_flag_0_multi_308_3876_len_1381611_876

76. 2-dehydropantoate 2-reductase (DPR), EC 1.1.1.169
   2-Dehydropantoate + H+ + NADPH => NADP+ + (R)-Pantoate  (cytosol)
   Genes: k141_37_flag_0_multi_311_3333_len_968611_586 or k141_59_flag_0_multi_321_9768_len_331806_66

77. NAD diphosphatase (NADDP), EC 3.6.1.22, 3.6.1.9
   H2O + NAD+ => AMP + 2 H+ + NMN  (cytosol)
   Genes: k141_46_flag_0_multi_320_8833_len_65932_47 or k141_73_flag_0_multi_308_3876_len_1381611_1355

78. Nicotinamide-nucleotide adenylyltransferase (NMNAT), EC 2.7.7.1, 2.7.7.18
   ATP + H+ + NMN => NAD+ + Diphosphate  (cytosol)
   Genes: k141_73_flag_0_multi_308_3876_len_1381611_576

79. NAD kinase (NADK), EC 2.7.1.23
   ATP + NAD+ => ADP + H+ + NADP+  (cytosol)
   Genes: k141_37_flag_0_multi_311_3333_len_968611_337

80. NAD nucleosidase (NADN), EC 3.2.2.5, 3.2.2.6, 3.5.1.-
   H2O + NAD+ => ADPribose + H+ + Nicotinamide  (cytosol)

81. Nicotinamidase (NNAM), EC 3.5.1.19
   H2O + Nicotinamide => Nicotinate + Ammonium  (cytosol)
   Genes: k141_44_flag_0_multi_320_9156_len_91205_44 or k141_73_flag_0_multi_308_3876_len_1381611_1042 or k141_73_flag_0_multi_308_3876_len_1381611_79 or k141_76_flag_1_multi_337_3775_len_13133_8

82. NAD synthase (nh3) (NADS1), EC 6.3.1.5, 6.3.5.1
   ATP + Deamino-NAD+ + Ammonium => AMP + H+ + NAD+ + Diphosphate  (cytosol)
   Genes: k141_73_flag_0_multi_308_3876_len_1381611_1044

83. Phosphopantothenoylcysteine decarboxylase (PPCDC), EC 4.1.1.36
   N-((R)-4-Phosphopantothenoyl)-L-cysteine + H+ => CO2 + Pantetheine 4'-phosphate  (cytosol)
   Genes: k141_37_flag_0_multi_311_3333_len_968611_634

84. Pantetheine-phosphate adenylyltransferase (PTPATi), EC 2.7.7.3
   ATP + H+ + Pantetheine 4'-phosphate => Dephospho-CoA + Diphosphate  (cytosol)
   Genes: k141_37_flag_0_multi_311_3333_len_968611_576

85. Dephospho-CoA kinase (DPCOAK), EC 2.7.1.24
   ATP + Dephospho-CoA => ADP + CoA + H+  (cytosol)
   Genes: k141_73_flag_0_multi_308_3876_len_1381611_337

86. (L-seryl)adenylate synthase (SERASr)
   ATP + H+ + L-Serine <=> Diphosphate + L-seryl-AMP  (cytosol)

87. O-succinylbenzoate-CoA synthase (SUCBZS), EC 4.2.1.113
   2-Succinyl-6-hydroxy-2,4-cyclohexadiene-1-carboxylate => H2O + O-Succinylbenzoate  (cytosol)
   Genes: k141_69_flag_0_multi_326_6397_len_235644_243

88. O-succinylbenzoate-CoA ligase (SUCBZL), EC 6.2.1.26
   ATP + CoA + O-Succinylbenzoate => AMP + Diphosphate + O-Succinylbenzoyl-CoA  (cytosol)
   Genes: k141_69_flag_0_multi_326_6397_len_235644_244

89. Naphthoate synthase (NPHS), EC 4.1.3.36
   O-Succinylbenzoyl-CoA => CoA + 1,4-Dihydroxy-2-naphthoate  (cytosol)
   Genes: k141_69_flag_0_multi_326_6397_len_235644_245

90. L threonine phosphate decarboxylase (THRPDC), EC 4.1.1.81
   H+ + L-Threonine O-3-phosphate => D-1-Aminopropan-2-ol O-phosphate + CO2  (cytosol)
   Genes: k141_77_flag_1_multi_352_9859_len_598219_112

91. Pyridoxine 5-phosphate phosphatase (PDXPP), EC 3.1.3.74
   H2O + Pyridoxine 5'-phosphate => Phosphate + Pyridoxine  (cytosol)
   Genes: k141_37_flag_0_multi_311_3333_len_968611_296 or k141_77_flag_1_multi_352_9859_len_598219_121

92. Pyridoxine kinase (PYDXNK), EC 2.7.1.35
   ATP + Pyridoxine => ADP + H+ + Pyridoxine 5'-phosphate  (cytosol)